BiGGr 562_58147, a genome-scale metabolic model of Escherichia coli (genome 562.58147): subsystems with one or two reactions
The model file names no subsystems; reactions are grouped by the subsystem or pathway that their identifiers have in BiGG, VMH, KEGG or MetaCyc, so a group may be only a fragment of its pathway.

tRNA Charging
- TRNA (Glu) + ATP(4-) + L-glutamate(1-) → L-Glutamyl-tRNA(Glu) + adenosine 5'-monophosphate(2-) + diphosphate(3-) in the cytosol. Glutamyl-tRNA synthetase, encoded by GMEPEEMA_01421.

Vitamin B6 metabolism
- NADP(3-) + pyridoxine → hydron + NADPH(4-) + pyridoxal in the cytosol. Pyridoxine:NADP+4-oxidoreductase (EC 1.1.1.65), encoded by GMEPEEMA_02436.

Lipopolysaccharide Biosynthesis Recycling
- 1' Phosphoethanolamin lipidIVa [periplasm] → Periplasmic lipid A binding protein [periplasm] + 1' Phosphoethanolamin lipidIVa [extracellular space]. Phosphoethanolamine lipid IVa transport via vector periplasm to extracellular, encoded by GMEPEEMA_02430.